Lactobacillus ruminis strain DPC 6830 (Tjmoutinho/Lactobacillus): D-Glutamine and D-glutamate metabolism
Organism: Ligilactobacillus ruminis
3 reactions and 3 genes.
The model file names no subsystems; reactions are grouped by the subsystem or pathway that their identifiers have in BiGG, VMH, KEGG or MetaCyc, so a group may be only a fragment of its pathway.

1. glutamate racemase (rxn00193_c), EC 5.1.1.3
   L-Glutamate <-> D-Glutamate  (cytosol)
   Genes: 1623_._11_._peg_._313 or 1623_._11_._peg_._721

2. UDP-N-acetylmuramoyl-L-alanine:D-glutamate ligase(ADP-forming) (rxn02008_c), EC 6.3.2.9
   ATP + D-Glutamate + UDP-N-acetylmuramoyl-L-alanine -> ADP + Phosphate + H+ + UDP-N-acetylmuramoyl-L-alanyl-D-glutamate  (cytosol)
   Genes: 1623_._11_._peg_._709

3. UDP-N-acetylmuramate:L-alanine ligase (ADP-forming) (rxn02286_c), EC 6.3.2.8
   ATP + L-Alanine + UDP-MurNAc -> ADP + Phosphate + H+ + UDP-N-acetylmuramoyl-L-alanine  (cytosol)